Zeatin biosynthesis in Escherichia coli O7:K1 (strain IAI39 / ExPEC)
Subsystem of Path2Models BMID000000140412, a genome-scale metabolic model of Escherichia coli O7:K1 (strain IAI39 / ExPEC). It holds 1 reaction and 1 gene.
The model assigns no subsystems; reactions are grouped by the KEGG pathway of their KEGG reaction, so a group may be only a fragment of its pathway. Arrows are two-way because the pipeline did not curate directions.

reaction | equation | compartment | EC | gene rule | PMID
MNXR59223_i: delta2-isopentenyl-diphosphate:tRNA isopentenyltransferase | Dimethylallyl diphosphate + polynucleotide ⇌ diphosphate(3-) + tRNA containing 6-isopentenyladenosine | intracellular | 2.5.1.75, 2.5.1.8 | ECIAI39_4636 | -